Cardiolipin Biosynthesis CL(18:4(6Z,9Z,12Z,15Z)/20:4(5Z,8Z,11Z,14Z)/22:5(7Z,10Z,13Z,16Z,19Z)/20:4(5Z,8Z,11Z,14Z)) (SMP0220225)

Organism: Homo sapiens
Category: Metabolite Pathway / Metabolic

Reactions among these elements:
1. Dihydroxyacetone phosphate + NADH => Glycerol 3-phosphate + NAD; catalyst: Glycerol-3-phosphate dehydrogenase [NAD(+)], cytoplasmic (GPD1)
2. Stearidonoyl-CoA + Glycerol 3-phosphate => Coenzyme A + LysoPA(18:4(6Z,9Z,12Z,15Z)/0:0); catalyst: Glycerol-3-phosphate acyltransferase (GPAM)
3. LysoPA(18:4(6Z,9Z,12Z,15Z)/0:0) + Arachidonyl-CoA => Coenzyme A + PA(18:4(6Z,9Z,12Z,15Z)/20:4(5Z,8Z,11Z,14Z)); catalyst: 1-Acyl-sn-glycerol-3-phosphate acyltransferase epsilon

Proteins:
Glycerol-3-phosphate dehydrogenase [NAD(+)], cytoplasmic (GPD1, P21695); 1-Acyl-sn-glycerol-3-phosphate acyltransferase epsilon (AGPAT5, Q9NUQ2); Phosphatidate cytidylyltransferase 2 (CDS2, O95674); CDP-diacylglycerol--glycerol-3-phosphate 3-phosphatidyltransferase, mitochondrial (PGS1, Q32NB8); Phosphatidylglycerophosphatase and protein-tyrosine phosphatase 1 (PTPMT1, Q8WUK0); Cardiolipin synthase (CRLS1, Q9UJA2); Glycerol-3-phosphate acyltransferase

Genes in the diagram:
GPAM

Metabolites:
Arachidonyl-CoA; CDP-DG(22:5(7Z,10Z,13Z,16Z,19Z)/20:4(5Z,8Z,11Z,14Z)); Coenzyme A; Cytidine monophosphate; Cytidine triphosphate; Dihydroxyacetone phosphate; Glycerol 3-phosphate; Hydrogen Ion; LysoPA(18:4(6Z,9Z,12Z,15Z)/0:0); NAD; NADH; PA(18:4(6Z,9Z,12Z,15Z)/20:4(5Z,8Z,11Z,14Z)); PG(16:0/16:0); Phosphate; Pyrophosphate; Stearidonoyl-CoA; Water

Description:
Cardiolipin (CL) is an important component of the inner mitochondrial membrane where it constitutes about 20% of the total lipid composition. It is essential for the optimal function of numerous enzymes that are involved in mitochondrial energy metabolism (Wikipedia). Cardiolipin biosynthesis occurs mainly in the mitochondria, but there also exists an alternative synthesis route for CDP-diacylglycerol that takes place in the endoplasmic reticulum. This second route may supplement this pathway. All membrane-localized enzymes are coloured dark green in the image. First, dihydroxyacetone phosphate (or glycerone phosphate) from glycolysis is used by the cytosolic enzyme glycerol-3-phosphate dehydrogenase [NAD(+)] to synthesize sn-glycerol 3-phosphate. Second, the mitochondrial outer membrane enzyme glycerol-3-phosphate acyltransferase esterifies an acyl-group to the sn-1 position of sn-glycerol 3-phosphate to form 1-acyl-sn-glycerol 3-phosphate (lysophosphatidic acid or LPA). Third, the enzyme 1-acyl-sn-glycerol-3-phosphate acyltransferase converts LPA into phosphatidic acid (PA or 1,2-diacyl-sn-glycerol 3-phosphate) by esterifying an acyl-group to the sn-2 position of the glycerol backbone. PA is then transferred to the inner mitochondrial membrane to continue cardiolipin synthesis. Fourth, magnesium-dependent phosphatidate cytidylyltransferase catalyzes the conversion of PA into CDP-diacylglycerol. Fifth, CDP-diacylglycerol--glycerol-3-phosphate 3-phosphatidyltransferase synthesizes phosphatidylglycerophosphate (PGP). Sixth, phosphatidylglycerophosphatase and protein-tyrosine phosphatase dephosphorylates PGP to form phosphatidylglycerol (PG). Last, cardiolipin synthase catalyzes the synthesis of cardiolipin by transferring a phosphatidyl group from a second CDP-diacylglycerol to PG. It requires a divalent metal cation cofactor.

References:
PMID 16678169, PMID 21173190, PMID 22409430, PMID 18238778, PMID 16460752, PMID 24549054, PMID 7772607, PMID 14702039, PMID 17974005